A KEGG organism pathway
Organism: Brevundimonas vesicularis (Prokaryotes > Bacteria > Alphaproteobacteria > Brevundimonas) (part 3 of 3)
Genes are placed on KEGG's reference pathway by orthology. The organism may not use every step.

## Further reactions
- sn-Glycerol 3-phosphate <=> Glycerone phosphate. sn-Glycerol 3-phosphate + NAD+ <=> Glycerone phosphate + NADH + H+ (R00842, EC 1.1.1.94). Catalysed by glycerol-3-phosphate dehydrogenase (NAD(P)+): CEP68_10745.
- sn-Glycerol 3-phosphate <=> Glycerone phosphate. sn-Glycerol 3-phosphate + NADP+ <=> Glycerone phosphate + NADPH + H+ (R00844, EC 1.1.1.94). Catalysed by glycerol-3-phosphate dehydrogenase (NAD(P)+): CEP68_10745.
- sn-Glycerol 3-phosphate <=> 1-Acyl-sn-glycerol 3-phosphate. Acyl phosphate + sn-Glycerol 3-phosphate <=> 1-Acyl-sn-glycerol 3-phosphate + Orthophosphate (R12241, EC 2.3.1.275). Catalysed by acyl phosphate:glycerol-3-phosphate acyltransferase: plsY (CEP68_00970).
- D-Ribulose 5-phosphate <=> D-Xylulose 5-phosphate (R01529, EC 5.1.3.1). Catalysed by ribulose-phosphate 3-epimerase: CEP68_07920.
- 2-Polyprenyl-6-methoxyphenol <=> 2-Polyprenyl-6-methoxy-1,4-benzoquinone. 2-Polyprenyl-6-methoxyphenol + Oxygen <=> 2-Polyprenyl-6-methoxy-1,4-benzoquinone + H2O (R08773, EC 1.14.13.-). Catalysed by 2-octaprenyl-6-methoxyphenol hydroxylase: CEP68_08085.
- 2-Polyprenyl-6-methoxy-1,4-benzoquinone <=> 2-Polyprenyl-3-methyl-6-methoxy-1,4-benzoquinone. 2-Polyprenyl-6-methoxy-1,4-benzoquinone + S-Adenosyl-L-methionine <=> 2-Polyprenyl-3-methyl-6-methoxy-1,4-benzoquinone + S-Adenosyl-L-homocysteine (R08774). Catalysed by demethylmenaquinone methyltransferase / 2-methoxy-6-polyprenyl-1,4-benzoquinol methylase: CEP68_09285.
- 2-Polyprenyl-3-methyl-6-methoxy-1,4-benzoquinone <=> 2-Polyprenyl-3-methyl-5-hydroxy-6-methoxy-1,4-benzoquinone. 2-Polyprenyl-3-methyl-6-methoxy-1,4-benzoquinone + Reduced acceptor + Oxygen <=> 2-Polyprenyl-3-methyl-5-hydroxy-6-methoxy-1,4-benzoquinone + Acceptor + H2O (R08775, EC 1.14.13.-). Catalysed by 3-demethoxyubiquinol 3-hydroxylase: CEP68_05375.
- D-Fructose 1,6-bisphosphate <=> Glycerone phosphate + D-Glyceraldehyde 3-phosphate (R01068, EC 4.1.2.13). Catalysed by fructose-bisphosphate aldolase, class II: CEP68_12205.
- D-Glyceraldehyde 3-phosphate <=> Glycerone phosphate (R01015, EC 5.3.1.1). Catalysed by triosephosphate isomerase (TIM): CEP68_00175.
- D-Glyceraldehyde 3-phosphate <=> 3-Phospho-D-glyceroyl phosphate. D-Glyceraldehyde 3-phosphate + Orthophosphate + NAD+ <=> 3-Phospho-D-glyceroyl phosphate + NADH + H+ (R01061, EC 1.2.1.12). Catalysed by glyceraldehyde 3-phosphate dehydrogenase (phosphorylating): gap (CEP68_09070), gap (CEP68_12220).
- D-Glyceraldehyde 3-phosphate + D-Fructose 6-phosphate <=> D-Erythrose 4-phosphate + D-Xylulose 5-phosphate. D-Fructose 6-phosphate + D-Glyceraldehyde 3-phosphate <=> D-Erythrose 4-phosphate + D-Xylulose 5-phosphate (R01067, EC 2.2.1.1). Catalysed by transketolase: tkt (CEP68_03965).
- D-Glyceraldehyde 3-phosphate + Sedoheptulose 7-phosphate <=> D-Xylulose 5-phosphate + D-Ribose 5-phosphate. Sedoheptulose 7-phosphate + D-Glyceraldehyde 3-phosphate <=> D-Ribose 5-phosphate + D-Xylulose 5-phosphate (R01641, EC 2.2.1.1). Catalysed by transketolase: tkt.
- D-Ribose 5-phosphate <=> 5-Phospho-alpha-D-ribose 1-diphosphate. ATP + D-Ribose 5-phosphate <=> AMP + 5-Phospho-alpha-D-ribose 1-diphosphate (R01049, EC 2.7.6.1). Catalysed by ribose-phosphate pyrophosphokinase: CEP68_02920.
- D-Ribose 5-phosphate <=> D-Ribulose 5-phosphate (R01056, EC 5.3.1.6). Catalysed by ribose 5-phosphate isomerase A: CEP68_09075, CEP68_14930.
- D-Glyceraldehyde 3-phosphate + Sedoheptulose 7-phosphate <=> D-Erythrose 4-phosphate + D-Fructose 6-phosphate. Sedoheptulose 7-phosphate + D-Glyceraldehyde 3-phosphate <=> D-Erythrose 4-phosphate + D-Fructose 6-phosphate (R08575, EC 2.2.1.2). Catalysed by transaldolase: fsa (CEP68_06035).
- D-Fructose 6-phosphate <=> D-Fructose 1,6-bisphosphate. D-Fructose 1,6-bisphosphate + H2O <=> D-Fructose 6-phosphate + Orthophosphate (R00762, EC 3.1.3.11). Catalysed by fructose-1,6-bisphosphatase I: CEP68_13305.
- 2-Oxoadipate <=> Glutaryl-CoA. 2-Oxoadipate + CoA + NAD+ <=> Glutaryl-CoA + CO2 + NADH + H+ (R01933, EC 1.2.1.-). Catalysed by dihydrolipoyl dehydrogenase: lpdA; 2-oxoglutarate dehydrogenase E2 component (dihydrolipoamide succinyltransferase): CEP68_09705.
- Indole <=> L-Tryptophan. L-Serine + Indole <=> L-Tryptophan + H2O (R00674, EC 4.2.1.20). Catalysed by tryptophan synthase alpha chain: CEP68_05540; tryptophan synthase beta chain: trpB.
- Agmatine <=> N-Carbamoylputrescine. Agmatine + H2O <=> N-Carbamoylputrescine + Ammonia (R01416, EC 3.5.3.12). Catalysed by agmatine deiminase: CEP68_05345.
- Agmatine <=> N1-[(S)-3-amino-3-carboxypropyl]agmatine. N1-[(S)-3-amino-3-carboxypropyl]agmatine + NADP+ + H2O <=> Agmatine + L-Aspartate 4-semialdehyde + NADPH + H+ (R13291, EC 1.5.1.55). Catalysed by carboxyaminopropylagmatine dehydrogenase: CEP68_10120.
- Propanoyl-CoA <=> (S)-Methylmalonyl-CoA. ATP + Propanoyl-CoA + HCO3- <=> ADP + Orthophosphate + (S)-Methylmalonyl-CoA (R01859, EC 6.4.1.3). Catalysed by propionyl-CoA carboxylase alpha subunit: CEP68_13105; propionyl-CoA carboxylase beta subunit: CEP68_13095.
- Isocitrate <=> Oxalosuccinate. Isocitrate + NADP+ <=> Oxalosuccinate + NADPH + H+ (R01899, EC 1.1.1.42). Catalysed by isocitrate dehydrogenase: CEP68_08150.
- Oxalosuccinate <=> 2-Oxoglutarate. Oxalosuccinate <=> 2-Oxoglutarate + CO2 (R00268, EC 1.1.1.42). Catalysed by isocitrate dehydrogenase: CEP68_08150.
- (S)-Malate <=> Fumarate. (S)-Malate <=> Fumarate + H2O (R01082, EC 4.2.1.2). Catalysed by fumarate hydratase, class II: fumC (CEP68_16300).
- D-Glucose 1-phosphate <=> alpha-D-Glucose 6-phosphate (R00959, EC 5.4.2.2). Catalysed by phosphoglucomutase: CEP68_11455; phosphomannomutase / phosphoglucomutase: CEP68_07845.
- alpha-D-Glucose 6-phosphate <=> beta-D-Glucose 6-phosphate (R02739, EC 5.3.1.9). Catalysed by glucose-6-phosphate isomerase: CEP68_09850.
- beta-D-Glucose 6-phosphate <=> D-Glucono-1,5-lactone 6-phosphate. beta-D-Glucose 6-phosphate + NADP+ <=> D-Glucono-1,5-lactone 6-phosphate + NADPH + H+ (R02736, EC 1.1.1.363, 1.1.1.49). Catalysed by glucose-6-phosphate 1-dehydrogenase: zwf (CEP68_04730).
- D-Glucono-1,5-lactone 6-phosphate <=> 6-Phospho-D-gluconate. D-Glucono-1,5-lactone 6-phosphate + H2O <=> 6-Phospho-D-gluconate (R02035, EC 3.1.1.31). Catalysed by 6-phosphogluconolactonase: pgl (CEP68_04735).
- beta-D-Glucose 6-phosphate <=> D-Glucono-1,5-lactone 6-phosphate. beta-D-Glucose 6-phosphate + NAD+ <=> D-Glucono-1,5-lactone 6-phosphate + NADH + H+ (R10907, EC 1.1.1.363). Catalysed by glucose-6-phosphate 1-dehydrogenase: zwf.
- alpha-D-Glucose 6-phosphate <=> beta-D-Fructose 6-phosphate (R02740, EC 5.3.1.9). Catalysed by glucose-6-phosphate isomerase: CEP68_09850.
- alpha-D-Glucose 6-phosphate <=> D-Fructose 6-phosphate (R13199, EC 5.3.1.9). Catalysed by glucose-6-phosphate isomerase: CEP68_09850.
- D-Glucose 1-phosphate <=> D-Glucose 6-phosphate (R08639, EC 5.4.2.2). Catalysed by phosphoglucomutase: CEP68_11455; phosphomannomutase / phosphoglucomutase: CEP68_07845.
- D-Glucose 6-phosphate <=> D-Glucose. ATP + D-Glucose <=> ADP + D-Glucose 6-phosphate (R00299, EC 2.7.1.2). Catalysed by glucokinase: glk (CEP68_04745).
- D-Glucose <=> D-Glucono-1,5-lactone. D-Glucose + Ubiquinone <=> D-Glucono-1,5-lactone + Ubiquinol (R06620, EC 1.1.5.2). Catalysed by quinoprotein glucose dehydrogenase: CEP68_11370.
- D-Glucose 6-phosphate <=> D-Fructose 6-phosphate (R00771, EC 5.3.1.9). Catalysed by glucose-6-phosphate isomerase: CEP68_09850.
- 1D-myo-Inositol 3-phosphate <=> myo-Inositol. 1D-myo-Inositol 3-phosphate + H2O <=> myo-Inositol + Orthophosphate (R01187, EC 3.1.3.25). Catalysed by myo-inositol-1(or 4)-monophosphatase: CEP68_13415, CEP68_13785.
- L-Homoserine <=> O-Succinyl-L-homoserine. Succinyl-CoA + L-Homoserine <=> CoA + O-Succinyl-L-homoserine (R01777, EC 2.3.1.46). Catalysed by homoserine O-acetyltransferase/O-succinyltransferase: CEP68_11420.
- O-Succinyl-L-homoserine <=> Succinate + L-Cystathionine. O-Succinyl-L-homoserine + L-Cysteine <=> L-Cystathionine + Succinate (R03260, EC 2.5.1.48). Catalysed by cystathionine gamma-synthase: metB (CEP68_11415).
- Succinate <=> Succinyl-CoA. ATP + Succinate + CoA <=> ADP + Orthophosphate + Succinyl-CoA (R00405, EC 6.2.1.5). Catalysed by succinyl-CoA synthetase alpha subunit: CEP68_09695; succinyl-CoA synthetase beta subunit: CEP68_09690.
- Succinate <=> Fumarate. Quinone + Succinate <=> Hydroquinone + Fumarate (R02164, EC 1.3.5.1). Catalysed by succinate dehydrogenase flavoprotein subunit: CEP68_08195; succinate dehydrogenase iron-sulfur subunit: CEP68_08200; succinate dehydrogenase cytochrome b subunit: sdhC (CEP68_08185); succinate dehydrogenase membrane anchor subunit: sdhD (CEP68_08190).
- Succinate <=> Succinyl-CoA. Succinyl-CoA + Acetate <=> Acetyl-CoA + Succinate (R10343, EC 2.8.3.18). Catalysed by succinyl-CoA:acetate CoA-transferase: CEP68_01815.
- L-Threonine <=> Glycine. L-Threonine <=> Glycine + Acetaldehyde (R00751, EC 4.1.2.48). Catalysed by threonine aldolase: CEP68_01085.
- L-Threonine <=> 2-Oxobutanoate. L-Threonine <=> 2-Oxobutanoate + Ammonia (R00996, EC 4.3.1.19). Catalysed by threonine dehydratase: ilvA, CEP68_05610, CEP68_08020.
- (3R,2'S)-Myxol 2'-alpha-L-fucoside <=> (3S,2'S)-4-Ketomyxol 2'-alpha-L-fucoside. (3R,2'S)-Myxol 2'-alpha-L-fucoside + 2 Reduced acceptor + 2 Oxygen <=> (3S,2'S)-4-Ketomyxol 2'-alpha-L-fucoside + 2 Acceptor + 3 H2O (R07557, EC 1.14.99.64). Catalysed by beta-carotene/zeaxanthin 4-ketolase: CEP68_00760.
- Links Echinenone and 3'-Hydroxyechinenone. Echinenone + 2 Reduced ferredoxin + H+ + Oxygen <=> 3'-Hydroxyechinenone + 2 Oxidized ferredoxin + H2O (R07561, EC 1.14.15.24). Catalysed by beta-carotene 3-hydroxylase: CEP68_00720.
- Links 3'-Hydroxyechinenone and Phoenicoxanthin. 3'-Hydroxyechinenone + 2 Reduced acceptor + 2 Oxygen <=> Phoenicoxanthin + 2 Acceptor + 3 H2O (R07566, EC 1.14.99.64). Catalysed by beta-carotene/zeaxanthin 4-ketolase: CEP68_00760.
- Links 3'-Hydroxyechinenone and Adonixanthin. 3'-Hydroxyechinenone + 2 Reduced ferredoxin + H+ + Oxygen <=> Adonixanthin + 2 Oxidized ferredoxin + H2O (R07569, EC 1.14.15.24). Catalysed by beta-carotene 3-hydroxylase: CEP68_00720.
- Adonixanthin <=> Astaxanthin. Adonixanthin + 2 Reduced acceptor + 2 Oxygen <=> Astaxanthin + 2 Acceptor + 3 H2O (R07573, EC 1.14.99.64). Catalysed by beta-carotene/zeaxanthin 4-ketolase: CEP68_00760.
- Echinenone <=> 3-Hydroxyechinenone. Echinenone + 2 Reduced ferredoxin + H+ + Oxygen <=> 3-Hydroxyechinenone + 2 Oxidized ferredoxin + H2O (R07562, EC 1.14.15.24). Catalysed by beta-carotene 3-hydroxylase: CEP68_00720.
- 3-Hydroxyechinenone <=> Phoenicoxanthin. 3-Hydroxyechinenone + 2 Reduced acceptor + 2 Oxygen <=> Phoenicoxanthin + 2 Acceptor + 3 H2O (R07567, EC 1.14.99.63). Catalysed by beta-carotene/zeaxanthin 4-ketolase: CEP68_00760.
- 3-Hydroxyechinenone <=> Adonixanthin. 3-Hydroxyechinenone + 2 Reduced ferredoxin + H+ + Oxygen <=> Adonixanthin + 2 Oxidized ferredoxin + H2O (R07570, EC 1.14.15.24). Catalysed by beta-carotene 3-hydroxylase: CEP68_00720.
- Zeaxanthin <=> Adonixanthin. Zeaxanthin + 2 Reduced acceptor + 2 Oxygen <=> Adonixanthin + 2 Acceptor + 3 H2O (R07571, EC 1.14.99.64). Catalysed by beta-carotene/zeaxanthin 4-ketolase: CEP68_00760.
- Links beta-Cryptoxanthin and 3'-Hydroxyechinenone. beta-Cryptoxanthin + 2 Reduced acceptor + 2 Oxygen <=> 3'-Hydroxyechinenone + 2 Acceptor + 3 H2O (R07564, EC 1.14.99.63). Catalysed by beta-carotene/zeaxanthin 4-ketolase: CEP68_00760.
- beta-Cryptoxanthin <=> 3-Hydroxyechinenone. beta-Cryptoxanthin + 2 Reduced acceptor + 2 Oxygen <=> 3-Hydroxyechinenone + 2 Acceptor + 3 H2O (R07565, EC 1.14.99.64). Catalysed by beta-carotene/zeaxanthin 4-ketolase: CEP68_00760.
- Penicillin <=> Penicilloic acid. Penicillin + H2O <=> Penicilloic acid (R06363, EC 3.5.2.6). Catalysed by beta-lactamase class A: CEP68_03310.
- Fe-coproporphyrin III <=> Coproporphyrin III. Fe-coproporphyrin III + 2 H+ <=> Coproporphyrin III + Fe2+ (R11329, EC 4.99.1.9). Catalysed by protoporphyrin/coproporphyrin ferrochelatase: hemH.
- Aminofructose 6-phosphate <=> Iminoerythrose 4-phosphate. Aminofructose 6-phosphate + D-Ribose 5-phosphate <=> Iminoerythrose 4-phosphate + Sedoheptulose 7-phosphate (R06590, EC 2.2.1.1). Catalysed by transketolase: tkt.
- AMP <=> ADP. ATP + AMP <=> 2 ADP (R00127, EC 2.7.4.3). Catalysed by adenylate kinase: CEP68_01200.
- IMP <=> 1-(5'-Phosphoribosyl)-5-formamido-4-imidazolecarboxamide. IMP + H2O <=> 1-(5'-Phosphoribosyl)-5-formamido-4-imidazolecarboxamide (R01127, EC 3.5.4.10). Catalysed by phosphoribosylaminoimidazolecarboxamide formyltransferase / IMP cyclohydrolase: purH (CEP68_07910).
- IMP <=> Xanthosine 5'-phosphate. IMP + NAD+ + H2O <=> Xanthosine 5'-phosphate + NADH + H+ (R01130, EC 1.1.1.205). Catalysed by IMP dehydrogenase: CEP68_01895.
- Xanthosine 5'-phosphate <=> Xanthine. Xanthosine 5'-phosphate + Diphosphate <=> Xanthine + 5-Phospho-alpha-D-ribose 1-diphosphate (R02142, EC 2.4.2.8). Catalysed by hypoxanthine phosphoribosyltransferase: CEP68_05640.
- Xanthosine 5'-phosphate <=> Xanthosine. Xanthosine 5'-phosphate + H2O <=> Xanthosine + Orthophosphate (R02719, EC 3.1.3.5). Catalysed by 5'/3'-nucleotidase: CEP68_15895; 5'-nucleotidase / UDP-sugar diphosphatase: CEP68_12770.
- L-Asparagine <=> L-Aspartate. L-Asparagine + H2O <=> L-Aspartate + Ammonia (R00485, EC 3.5.1.1). Catalysed by L-asparaginase / beta-aspartyl-peptidase: CEP68_05425, CEP68_07315.
- Sulfate <=> Adenylyl sulfate. ATP + Sulfate <=> Diphosphate + Adenylyl sulfate (R00529, EC 2.7.7.4). Catalysed by bifunctional enzyme CysN/CysC: CEP68_10575; sulfate adenylyltransferase subunit 2: CEP68_10580.
- L-Asparagine <=> L-Aspartate. ATP + L-Aspartate + L-Glutamine + H2O <=> AMP + Diphosphate + L-Asparagine + L-Glutamate (R00578, EC 6.3.5.4). Catalysed by asparagine synthase (glutamine-hydrolysing): CEP68_03710.
- Ethanol <=> Acetaldehyde. Ethanol + NADP+ <=> Acetaldehyde + NADPH + H+ (R00746, EC 1.1.1.2). Catalysed by alcohol dehydrogenase (NADP+): CEP68_09515, CEP68_11715.
- Ethanol <=> Acetaldehyde. Ethanol + NAD+ <=> Acetaldehyde + NADH + H+ (R00754, EC 1.1.1.1). Catalysed by S-(hydroxymethyl)glutathione dehydrogenase / alcohol dehydrogenase: CEP68_04305, CEP68_15545; alcohol dehydrogenase, propanol-preferring: CEP68_05010, CEP68_14905.
- 5-Phosphoribosylamine <=> 5-Phospho-alpha-D-ribose 1-diphosphate. 5-Phosphoribosylamine + Diphosphate + L-Glutamate <=> L-Glutamine + 5-Phospho-alpha-D-ribose 1-diphosphate + H2O (R01072, EC 2.4.2.14). Catalysed by amidophosphoribosyltransferase: CEP68_01475.
- L-Leucine <=> 4-Methyl-2-oxopentanoate. L-Leucine + 2-Oxoglutarate <=> 4-Methyl-2-oxopentanoate + L-Glutamate (R01090, EC 2.6.1.42). Catalysed by branched-chain amino acid aminotransferase: CEP68_03370.
- Butanoyl-CoA <=> Crotonoyl-CoA. Butanoyl-CoA + FAD <=> FADH2 + Crotonoyl-CoA (R01175, EC 1.3.8.7). Catalysed by acyl-CoA dehydrogenase: CEP68_05020, CEP68_15790.
- alpha-D-Glucose <=> beta-D-Glucose (R01602, EC 5.1.3.3). Catalysed by aldose 1-epimerase: CEP68_01685.
- beta-D-Glucose <=> beta-D-Glucose 6-phosphate. ATP + beta-D-Glucose <=> ADP + beta-D-Glucose 6-phosphate (R01600, EC 2.7.1.2). Catalysed by glucokinase: glk.
- Apo-[acyl-carrier protein] <=> Acyl-carrier protein. CoA + Apo-[acyl-carrier protein] <=> Adenosine 3',5'-bisphosphate + Acyl-carrier protein (R01625, EC 2.7.8.7). Catalysed by holo-[acyl-carrier protein] synthase: CEP68_16600.
- alpha-D-Glucose <=> alpha-D-Glucose 6-phosphate. ATP + alpha-D-Glucose <=> ADP + alpha-D-Glucose 6-phosphate (R01786, EC 2.7.1.2). Catalysed by glucokinase: glk.
- (S)-3-Hydroxybutanoyl-CoA <=> Acetoacetyl-CoA. (S)-3-Hydroxybutanoyl-CoA + NAD+ <=> Acetoacetyl-CoA + NADH + H+ (R01975, EC 1.1.1.35). Catalysed by 3-hydroxyacyl-CoA dehydrogenase / enoyl-CoA hydratase / 3-hydroxybutyryl-CoA epimerase: CEP68_06740.
- N-Acetylornithine <=> N-Acetyl-L-glutamate 5-semialdehyde. N-Acetylornithine + 2-Oxoglutarate <=> N-Acetyl-L-glutamate 5-semialdehyde + L-Glutamate (R02283, EC 2.6.1.11). Catalysed by acetylornithine/N-succinyldiaminopimelate aminotransferase: CEP68_05770.
- Prunasin <=> Mandelonitrile. Prunasin + H2O <=> Mandelonitrile + D-Glucose (R02558, EC 3.2.1.21). Catalysed by beta-glucosidase: CEP68_00860, CEP68_11390.
- Prunasin <=> Amygdalin. Prunasin + D-Glucose <=> Amygdalin + H2O (R02985, EC 3.2.1.21). Catalysed by beta-glucosidase: CEP68_00860, CEP68_11390.
- (S)-3-Hydroxybutanoyl-CoA <=> Crotonoyl-CoA. (S)-3-Hydroxybutanoyl-CoA <=> Crotonoyl-CoA + H2O (R03026, EC 4.2.1.17). Catalysed by 3-hydroxyacyl-CoA dehydrogenase / enoyl-CoA hydratase / 3-hydroxybutyryl-CoA epimerase: CEP68_06740.
- (S)-2-Methylbutanoyl-CoA <=> 2-Methylbut-2-enoyl-CoA. (S)-2-Methylbutanoyl-CoA + Acceptor <=> 2-Methylbut-2-enoyl-CoA + Reduced acceptor (R03172, EC 1.3.8.7). Catalysed by acyl-CoA dehydrogenase: CEP68_05020, CEP68_15790.
- Links (S)-2-Methylbutanoyl-CoA and CoA. (S)-2-Methylbutanoyl-CoA + Enzyme N6-(dihydrolipoyl)lysine <=> CoA + [Dihydrolipoyllysine-residue (2-methylpropanoyl)transferase] S-(2-methylbutanoyl)dihydrolipoyllysine (R03174, EC 2.3.1.168). Catalysed by 2-oxoisovalerate dehydrogenase E2 component (dihydrolipoyl transacylase): CEP68_07955.
- 5-Phosphoribosylamine <=> 5'-Phosphoribosylglycinamide. ATP + 5-Phosphoribosylamine + Glycine <=> ADP + Orthophosphate + 5'-Phosphoribosylglycinamide (R04144, EC 6.3.4.13). Catalysed by phosphoribosylamine---glycine ligase: CEP68_13360.
- 5'-Phosphoribosylglycinamide <=> 5'-Phosphoribosyl-N-formylglycinamide. 10-Formyltetrahydrofolate + 5'-Phosphoribosylglycinamide <=> Tetrahydrofolate + 5'-Phosphoribosyl-N-formylglycinamide (R04325, EC 2.1.2.2). Catalysed by phosphoribosylglycinamide formyltransferase 1: CEP68_14440.
- 5'-Phosphoribosyl-N-formylglycinamide <=> 2-(Formamido)-N1-(5'-phosphoribosyl)acetamidine. ATP + 5'-Phosphoribosyl-N-formylglycinamide + L-Glutamine + H2O <=> ADP + Orthophosphate + 2-(Formamido)-N1-(5'-phosphoribosyl)acetamidine + L-Glutamate (R04463, EC 6.3.5.3). Catalysed by phosphoribosylformylglycinamidine synthase subunit PurS: CEP68_03870; phosphoribosylformylglycinamidine synthase subunit PurQ / glutaminase: CEP68_03885; phosphoribosylformylglycinamidine synthase subunit PurL: CEP68_03910.
- 2-(Formamido)-N1-(5'-phosphoribosyl)acetamidine <=> Aminoimidazole ribotide. ATP + 2-(Formamido)-N1-(5'-phosphoribosyl)acetamidine <=> ADP + Orthophosphate + Aminoimidazole ribotide (R04208, EC 6.3.3.1). Catalysed by phosphoribosylformylglycinamidine cyclo-ligase: CEP68_14450.
- Aminoimidazole ribotide <=> 5-Carboxyamino-1-(5-phospho-D-ribosyl)imidazole. ATP + Aminoimidazole ribotide + HCO3- <=> ADP + Orthophosphate + 5-Carboxyamino-1-(5-phospho-D-ribosyl)imidazole (R07404, EC 6.3.4.18). Catalysed by 5-(carboxyamino)imidazole ribonucleotide synthase: CEP68_13685.
- 5-Carboxyamino-1-(5-phospho-D-ribosyl)imidazole <=> 1-(5-Phospho-D-ribosyl)-5-amino-4-imidazolecarboxylate (R07405, EC 5.4.99.18). Catalysed by 5-(carboxyamino)imidazole ribonucleotide mutase: purE (CEP68_13680).
- 1-(5-Phospho-D-ribosyl)-5-amino-4-imidazolecarboxylate <=> 1-(5'-Phosphoribosyl)-5-amino-4-(N-succinocarboxamide)-imidazole. ATP + 1-(5-Phospho-D-ribosyl)-5-amino-4-imidazolecarboxylate + L-Aspartate <=> ADP + Orthophosphate + 1-(5'-Phosphoribosyl)-5-amino-4-(N-succinocarboxamide)-imidazole (R04591, EC 6.3.2.6). Catalysed by phosphoribosylaminoimidazole-succinocarboxamide synthase: CEP68_03865.
- 1-(5'-Phosphoribosyl)-5-amino-4-(N-succinocarboxamide)-imidazole <=> 1-(5'-Phosphoribosyl)-5-amino-4-imidazolecarboxamide. 1-(5'-Phosphoribosyl)-5-amino-4-(N-succinocarboxamide)-imidazole <=> Fumarate + 1-(5'-Phosphoribosyl)-5-amino-4-imidazolecarboxamide (R04559, EC 4.3.2.2). Catalysed by adenylosuccinate lyase: CEP68_03845.
- 1-(5'-Phosphoribosyl)-5-amino-4-imidazolecarboxamide <=> 1-(5'-Phosphoribosyl)-5-formamido-4-imidazolecarboxamide. 10-Formyltetrahydrofolate + 1-(5'-Phosphoribosyl)-5-amino-4-imidazolecarboxamide <=> Tetrahydrofolate + 1-(5'-Phosphoribosyl)-5-formamido-4-imidazolecarboxamide (R04560, EC 2.1.2.3). Catalysed by phosphoribosylaminoimidazolecarboxamide formyltransferase / IMP cyclohydrolase: purH.
- 5'-Phosphoribosylglycinamide <=> 5'-Phosphoribosyl-N-formylglycinamide. Formate + ATP + 5'-Phosphoribosylglycinamide <=> ADP + Orthophosphate + 5'-Phosphoribosyl-N-formylglycinamide (R06974, EC 6.3.1.21). Catalysed by phosphoribosylglycinamide formyltransferase 2: CEP68_03980.
- (2S,3S)-3-Hydroxy-2-methylbutanoyl-CoA <=> 2-Methylacetoacetyl-CoA. (2S,3S)-3-Hydroxy-2-methylbutanoyl-CoA + NAD+ <=> 2-Methylacetoacetyl-CoA + NADH + H+ (R04203, EC 1.1.1.35). Catalysed by 3-hydroxyacyl-CoA dehydrogenase / enoyl-CoA hydratase / 3-hydroxybutyryl-CoA epimerase: CEP68_06740.
- (2S,3S)-3-Hydroxy-2-methylbutanoyl-CoA <=> 2-Methylbut-2-enoyl-CoA. (2S,3S)-3-Hydroxy-2-methylbutanoyl-CoA <=> 2-Methylbut-2-enoyl-CoA + H2O (R04204, EC 4.2.1.17). Catalysed by 3-hydroxyacyl-CoA dehydrogenase / enoyl-CoA hydratase / 3-hydroxybutyryl-CoA epimerase: CEP68_06740.
- 2-Octaprenyl-6-methoxy-1,4-benzoquinone <=> 2-Octaprenyl-3-methyl-6-methoxy-1,4-benzoquinone. 2-Octaprenyl-6-methoxy-1,4-benzoquinone + S-Adenosyl-L-methionine <=> 2-Octaprenyl-3-methyl-6-methoxy-1,4-benzoquinone + S-Adenosyl-L-homocysteine (R04990). Catalysed by demethylmenaquinone methyltransferase / 2-methoxy-6-polyprenyl-1,4-benzoquinol methylase: CEP68_09285.
- 2-Octaprenyl-3-methyl-5-hydroxy-6-methoxy-1,4-benzoquinone <=> Ubiquinone-8. 2-Octaprenyl-3-methyl-5-hydroxy-6-methoxy-1,4-benzoquinone + S-Adenosyl-L-methionine <=> Ubiquinone-8 + S-Adenosyl-L-homocysteine (R05614, EC 2.1.1.64). Catalysed by 2-polyprenyl-6-hydroxyphenyl methylase / 3-demethylubiquinone-9 3-methyltransferase: CEP68_09760.
- Lathosterol <=> 7-Dehydrocholesterol. Lathosterol + 2 Ferrocytochrome b5 + Oxygen + 2 H+ <=> 7-Dehydrocholesterol + 2 Ferricytochrome b5 + 2 H2O (R07215, EC 1.14.19.20). Catalysed by Delta7-sterol 5-desaturase: CEP68_00715.
- UDP-glucose <=> D-Glucose 1-phosphate. UTP + D-Glucose 1-phosphate <=> Diphosphate + UDP-glucose (R00289, EC 2.7.7.9). Catalysed by UTP--glucose-1-phosphate uridylyltransferase: galU (CEP68_10165).
- D-Fructose <=> D-Fructose 6-phosphate. ATP + D-Fructose <=> ADP + D-Fructose 6-phosphate (R00760, EC 2.7.1.4). Catalysed by fructokinase: CEP68_14955.
- Sucrose <=> D-Fructose. Sucrose + H2O <=> D-Fructose + D-Glucose (R00801, EC 3.2.1.20). Catalysed by alpha-glucosidase: CEP68_12295, CEP68_12305.
- UDP-glucose <=> alpha,alpha'-Trehalose 6-phosphate. UDP-glucose + alpha-D-Glucose 6-phosphate <=> UDP + alpha,alpha'-Trehalose 6-phosphate (R02737, EC 2.4.1.15). Catalysed by trehalose 6-phosphate synthase: CEP68_06430.
- alpha,alpha'-Trehalose 6-phosphate <=> alpha,alpha-Trehalose. alpha,alpha'-Trehalose 6-phosphate + H2O <=> alpha,alpha-Trehalose + Orthophosphate (R02778, EC 3.1.3.12). Catalysed by trehalose 6-phosphate phosphatase: otsB (CEP68_06440).
- Links UDP-glucose and UDP-6-sulfoquinovose. UDP-glucose + Sulfite <=> UDP-6-sulfoquinovose + H2O (R05775, EC 3.13.1.1). Catalysed by UDP-sulfoquinovose synthase: CEP68_05255.
- (S)-3-Methyl-2-oxopentanoic acid + Enzyme N6-(lipoyl)lysine <=> [Dihydrolipoyllysine-residue (2-methylpropanoyl)transferase] S-(2-methylbutanoyl)dihydrolipoyllysine + CO2 (R04225, EC 1.2.4.4). Catalysed by 2-oxoisovalerate dehydrogenase E1 component subunit alpha: CEP68_07965; 2-oxoisovalerate dehydrogenase E1 component subunit beta: CEP68_07960.
- Prephytoene diphosphate <=> all-trans-Phytoene + Diphosphate (R07270, EC 2.5.1.32). Catalysed by 15-cis-phytoene synthase: CEP68_00745, CEP68_01990.
- Episterol + 2 Ferrocytochrome b5 + Oxygen + 2 H+ <=> 5,7,24(28)-Ergostatrienol + 2 Ferricytochrome b5 + 2 H2O (R07505). Catalysed by Delta7-sterol 5-desaturase: CEP68_00715.
- Enzyme N6-(dihydrolipoyl)lysine + NAD+ <=> Enzyme N6-(lipoyl)lysine + NADH + H+ (R07618, EC 1.8.1.4). Catalysed by dihydrolipoyl dehydrogenase: lpdA.

## Other genes on the map
- CEP68_03785: pyruvate, phosphate dikinase [K01006; EC 2.7.9.1]
- CEP68_00005: phosphate acyltransferase PlsX [K03621; EC 2.3.1.274]
- aguB (CEP68_05340): N-carbamoylputrescine amidase [K12251; EC 3.5.1.53]

Name of this pathway: Biosynthesis of secondary metabolites - Brevundimonas vesicularis
KEGG pathway bvc01110

## Modules complete in this genome
- Cysteine biosynthesis, serine => cysteine (M00021)
- Shikimate pathway, phosphoenolpyruvate + erythrose-4P => chorismate (M00022)
- Tryptophan biosynthesis, chorismate => tryptophan (M00023)
- C10-C20 isoprenoid biosynthesis, bacteria (M00364)
- Histidine biosynthesis, PRPP => histidine (M00026)
- Glyoxylate cycle (M00012)
- Threonine biosynthesis, aspartate => homoserine => threonine (M00018)
- C5 isoprenoid biosynthesis, non-mevalonate pathway (M00096)
- Lycopene biosynthesis, geranylgeranyl-PP => lycopene (M00097)
- Leucine biosynthesis, 2-oxoisovalerate => 2-oxoisocaproate (M00432)
- dTDP-L-Rha biosynthesis, Glc-1P => dTDP-L-Rha (M00793)
- Astaxanthin biosynthesis, beta-carotene => astaxanthin (M01044)
- Zeaxanthin biosynthesis, lycopene => beta-carotene => zeaxanthin (M01045)
